Generated by Sylvain (bioasp/meneco): Folate Metabolism
Organism: an organism or community that the file does not name
6 reactions.
The model file names no subsystems; reactions are grouped by the subsystem or pathway that their identifiers have in BiGG, VMH, KEGG or MetaCyc, so a group may be only a fragment of its pathway.

1. dihydroneopterin aldolase (DHNPA2)
   Dihydroneopterin => Glycolaldehyde + 6-hydroxymethyl dihydropterin  (cytosol)

2. Glycolaldehyde dehydrogenase (GCALDD), EC 1.2.1.21
   NAD+ + H2O + Glycolaldehyde => Glycolate + 2 H+ + NADH  (cytosol)

3. formyltetrahydrofolate deformylase (FTHFD), EC 3.5.1.10
   H2O + 10-Formyltetrahydrofolate => 5,6,7,8-Tetrahydrofolate + H+ + Formate  (cytosol)

4. Glycine Cleavage System (GLYCL), EC 1.4.4.2, 1.8.1.4, 2.1.2.10
   NAD+ + Glycine + 5,6,7,8-Tetrahydrofolate => CO2 + Ammonium + 5,10-Methylenetetrahydrofolate + NADH  (cytosol)

5. methylenetetrahydrofolate dehydrogenase (NADP) (MTHFD), EC 1.5.1.5
   NADP+ + 5,10-Methylenetetrahydrofolate <=> NADPH + 5,10-Methenyltetrahydrofolate  (cytosol)

6. _5,10-methylenetetrahydrofolate reductase (NADH) (MTHFR2), EC 1.5.1.20
   2 H+ + 5,10-Methylenetetrahydrofolate + NADH => NAD+ + 5-Methyltetrahydrofolate  (cytosol)